One subsystem of Lactobacillus salivarius strain KLA004 (Tjmoutinho/Lactobacillus), a genome-scale metabolic model of Ligilactobacillus salivarius: 3 reactions and 6 genes.
The model file names no subsystems; reactions are grouped by the subsystem or pathway that their identifiers have in BiGG, VMH, KEGG or MetaCyc, so a group may be only a fragment of its pathway.

- ATP + Acetate <-> ADP + Acetylphosphate in the cytosol. ATP:acetate phosphotransferase (EC 2.7.2.1, 2.7.2.15), encoded by 1624__SBML_DOTUSBML_DOT__peg_._1404 or 1624__SBML_DOTUSBML_DOT__peg_._1545.
- Phosphate + Acetyl-CoA <-> CoA + Acetylphosphate in the cytosol. acetyl-CoA:phosphate acetyltransferase (EC 2.3.1.8), encoded by 1624__SBML_DOTUSBML_DOT__peg_._369.
- L-Arginine + Taurine <-> Ornithine + Taurocyamine in the cytosol. L-arginine:taurine amidinotransferase (EC 2.1.4.1), encoded by 1624__SBML_DOTUSBML_DOT__peg_._1388 or 1624__SBML_DOTUSBML_DOT__peg_._1389 or 1624__SBML_DOTUSBML_DOT__peg_._1784.

Subsystem: Taurine and hypotaurine metabolism